output_orthofinder_from_UTI89 (PaulineGHG/aucomana): D-arabinose degradation I
Organism: an organism or community that the file does not name
3 reactions and 4 genes.

- D-Arabinose <=> D-ribulose in the cytosol. L-fucose isomerase, encoded by LF82_0770.
- D-ribulose + ATP => H+ + D-ribulose 1-phosphate + ADP in the cytosol. L-fuculokinase, encoded by LF82_0771.
- D-ribulose 1-phosphate => glycolaldehyde + glycerone phosphate in the cytosol. hypothetical aldolase class II protein YgbL, encoded by (LF82_0769) or (LF82_3141).

Genes: LF82_0769, LF82_3141, LF82_0770, LF82_0771